Atrazine degradation in Ligilactobacillus agilis
Subsystem of Lactobacillus agilis strain UMNLA5 (Tjmoutinho/Lactobacillus), a genome-scale metabolic model of Ligilactobacillus agilis. It holds 4 reactions and 3 genes.
The model file names no subsystems; reactions are grouped by the subsystem or pathway that their identifiers have in BiGG, VMH, KEGG or MetaCyc, so a group may be only a fragment of its pathway.

reaction | equation | compartment | EC | gene rule | PMID
rxn04779 | H2O + H+ + Cyromazine <=> NH3 + N-Cyclopropylammeline | cytosol | 3.5.4.- | 1601_._16_._peg_._1012 | -
rxn04780 | H2O + H+ + N-Cyclopropylammeline <=> NH3 + N-Cyclopropylammelide | cytosol | 3.5.4.- | 1601_._16_._peg_._1012 | -
rxn04781 | H2O + H+ + N-Cyclopropylammelide <=> Cyanuric acid + Cyclopropylamine | cytosol | 3.5.4.- | 1601_._16_._peg_._1012 | -
biuret amidohydrolase | H2O + Biuret <=> NH3 + Allophanate | cytosol | 3.5.1.84 | 1601_._16_._peg_._1023 or 1601_._16_._peg_._2220 | -

Genes: 1601_._16_._peg_._1012, 1601_._16_._peg_._1023, 1601_._16_._peg_._2220